Nitrogen metabolism in an organism or community that the file does not name
Subsystem of B_thetaiotaomicron (behzadk/ParaGEM), a genome-scale metabolic model of an organism or community that the file does not name. It holds 8 reactions and 7 genes.
The model file names no subsystems; reactions are grouped by the subsystem or pathway that their identifiers have in BiGG, VMH, KEGG or MetaCyc, so a group may be only a fragment of its pathway.

1. Agmatine deaminase (AGMDA), EC 3.5.3.12
   Agmatine + H2O → H+ + Ammonium + N-Carbamoylputrescine  (cytosol)
   Genes: AAO75983_1

2. N-carbamoylputrescine amidohydrolase (CBPAH)
   2 H+ + 2 H2O + N-Carbamoylputrescine → Bicarbonate + Ammonium + Putrescine  (cytosol)
   Genes: AAO75982_1

3. Allantoinase (ALLTN), EC 3.5.2.5
   Allantoin + H2O → Allantoate + H+  (cytosol)
   Genes: AAO75357_1

4. GLYCL 2 (GLYCL_2), EC 2.1.2.10
   CO2 + 5,10-Methylenetetrahydrofolate + NADH + Ammonium → Glycine + NAD+ + 5,6,7,8-Tetrahydrofolate  (cytosol)
   Genes: AAO79689_1

5. Nitric oxide reductase (rubredoxin) (NORRDX)
   2 H+ + 2 Nitric oxide + 2 Rubredoxin reduced → H2O + Nitrous oxide + 2 Rubredoxin oxidized  (cytosol)
   Genes: (AAO75323_1 and AAO79231_1) or (AAO77646_1 and AAO79231_1)

6. Nitrite Reductase (Ubiquinole-8, periplasm) (NTRIR3pp)
   3 Ubiquinol-8 [cytosol] + 2 H+ [periplasm] + Nitrite [periplasm] → 3 Ubiquinone-8 [cytosol] + 2 H2O [periplasm] + Ammonium [periplasm]

7. Nitrite Reductase (Menaquinole-8, periplasm) (NTRIR4pp)
   3 Menaquinol 8 [cytosol] + 2 H+ [periplasm] + Nitrite [periplasm] → 3 Menaquinone 8 [cytosol] + 2 H2O [periplasm] + Ammonium [periplasm]

8. Ureidoglycolate hydrolase (UGLYCH), EC 3.5.3.19
   2 H+ + H2O + (-)-Ureidoglycolate → CO2 + Glyoxylate + 2 Ammonium  (cytosol)

Genes: AAO75983_1, AAO75357_1, AAO75982_1, AAO79689_1, AAO75323_1, AAO79231_1, AAO77646_1